One subsystem of Pseudomonas_E_iridis_S13_bc10_testmultiplegenomes (TheMEMOLab/SalmonMicrobialGenomeAtlas_SMGA), a genome-scale metabolic model of an organism or community that the file does not name: 13 reactions and 8 genes.

reaction | equation | compartment | EC | gene rule | PMID
1-deoxy-D-xylulose 5-phosphate synthase | Glyceraldehyde 3-phosphate + H+ + Pyruvate → CO2 + 1-deoxy-D-xylulose 5-phosphate | cytosol | 2.2.1.7 | Pseudomonas_E_iridis_S13_bc10__testmultiplegenomes.RAST.CDS.5253 | -
1-deoxy-D-xylulose reductoisomerase, reversible | 1-deoxy-D-xylulose 5-phosphate + H+ + NADPH ⇌ 2-C-methyl-D-erythritol 4-phosphate + NADP+ | cytosol | - | Pseudomonas_E_iridis_S13_bc10__testmultiplegenomes.RAST.CDS.3331 | -
2-C-methyl-D-erythritol 4-phosphate cytidylyltransferase | 2-C-methyl-D-erythritol 4-phosphate + CTP + H+ → 4-(cytidine 5-diphospho)-2-C-methyl-D-erythritol + Diphosphate | cytosol | 2.7.7.60 | Pseudomonas_E_iridis_S13_bc10__testmultiplegenomes.RAST.CDS.3312 | -
4-(cytidine 5-diphospho)-2-C-methyl-D-erythritol kinase | 4-(cytidine 5-diphospho)-2-C-methyl-D-erythritol + ATP → 2-phospho-4-(cytidine 5-diphospho)-2-C-methyl-D-erythritol + ADP + H+ | cytosol | 2.7.1.148 | Pseudomonas_E_iridis_S13_bc10__testmultiplegenomes.RAST.CDS.5524 | -
2-C-methyl-D-erythritol 2,4-cyclodiphosphate synthase | 2-phospho-4-(cytidine 5-diphospho)-2-C-methyl-D-erythritol → 2-C-methyl-D-erythritol 2,4-cyclodiphosphate + CMP | cytosol | 4.6.1.12 | Pseudomonas_E_iridis_S13_bc10__testmultiplegenomes.RAST.CDS.3308 | -
2C-methyl-D-erythritol 2,4 cyclodiphosphate dehydratase | 2-C-methyl-D-erythritol 2,4-cyclodiphosphate + NADH → 1-hydroxy-2-methyl-2-(E)-butenyl 4-diphosphate + H2O + NAD+ | cytosol | - | - | -
1-hydroxy-2-methyl-2-(E)-butenyl 4-diphosphate reductase (dmpp) | 1-hydroxy-2-methyl-2-(E)-butenyl 4-diphosphate + H+ + NADH → Dimethylallyl diphosphate + H2O + NAD+ | cytosol | 1.17.1.2 | Pseudomonas_E_iridis_S13_bc10__testmultiplegenomes.RAST.CDS.5428 | -
isopentenyl-diphosphateNAD(P)+ oxidoreductase | 1-hydroxy-2-methyl-2-(E)-butenyl 4-diphosphate + H+ + NADPH → H2O + Isopentenyl diphosphate + NADP+ | cytosol | - | Pseudomonas_E_iridis_S13_bc10__testmultiplegenomes.RAST.CDS.5428 | -
all-trans-Heptaprenyltransferase | all-trans-Heptaprenyl diphosphate + Isopentenyl diphosphate → all-trans-Octaprenyl diphosphate + Diphosphate | cytosol | - | - | -
di-trans,poly-cis-Decaprenyl-diphosphate:isopentenyl-diphosphate | 7 Isopentenyl diphosphate + trans,trans,cis-Geranylgeranyl diphosphate → 7 Diphosphate + Undecaprenyl diphosphate | cytosol | - | - | -
prenyl transferase | Farnesyl diphosphate + 4 Isopentenyl diphosphate → all-trans-Heptaprenyl diphosphate + 4 Diphosphate | cytosol | - | - | -
1-Deoxy-D-xylulose kinase | ATP + 1-deoxy-D-xylulose → ADP + 1-deoxy-D-xylulose 5-phosphate + H+ | cytosol | 2.7.1 | Pseudomonas_E_iridis_S13_bc10__testmultiplegenomes.RAST.CDS.1489 | -
solanesyl-diphosphate:4-hydroxybenzoate nonaprenyltransferase | 4-hydroxybenzoate + all-trans-Nonaprenyl diphosphate; solanesyl diphosphate ⇌ Nonaprenyl-4-hydroxybenzoate + Diphosphate | cytosol | - | Pseudomonas_E_iridis_S13_bc10__testmultiplegenomes.RAST.CDS.4637 | -

Genes: Pseudomonas_E_iridis_S13_bc10__testmultiplegenomes.RAST.CDS.5524, Pseudomonas_E_iridis_S13_bc10__testmultiplegenomes.RAST.CDS.5428, Pseudomonas_E_iridis_S13_bc10__testmultiplegenomes.RAST.CDS.3331, Pseudomonas_E_iridis_S13_bc10__testmultiplegenomes.RAST.CDS.5253, Pseudomonas_E_iridis_S13_bc10__testmultiplegenomes.RAST.CDS.1489, Pseudomonas_E_iridis_S13_bc10__testmultiplegenomes.RAST.CDS.3308, Pseudomonas_E_iridis_S13_bc10__testmultiplegenomes.RAST.CDS.3312, Pseudomonas_E_iridis_S13_bc10__testmultiplegenomes.RAST.CDS.4637

Subsystem: Terpenoid backbone biosynthesis